# Cardiolipin Biosynthesis CL(i-12:0/i-21:0/i-15:0/i-22:0) (SMP0054149, PW055057)

Organism: Homo sapiens
Category: Disease

## Reactions
1. NADH + Dihydroxyacetone phosphate + Hydrogen Ion => NAD + Glycerol 3-phosphate; enzyme: Glycerol-3-phosphate dehydrogenase [NAD(+)], cytoplasmic (GPD1)
2. Isododecanoyl-CoA + Glycerol 3-phosphate => Coenzyme A + LPA(i-12:0/0:0); enzyme: Glycerol-3-phosphate acyltransferase 1, mitochondrial (GPAM)
3. LPA(i-12:0/0:0) + Isoheneicosanoyl-CoA => Coenzyme A + PA(i-12:0/i-21:0); enzyme: 1-acyl-sn-glycerol-3-phosphate acyltransferase epsilon (AGPAT5)
4. Cytidine triphosphate + PA(i-12:0/i-21:0) => CDP-DG(i-12:0/i-21:0) + Pyrophosphate; enzyme: Phosphatidate cytidylyltransferase 2 (CDS2); EC 2.7.7.41
5. CDP-DG(i-12:0/i-21:0) + Glycerol 3-phosphate => Cytidine monophosphate + PGP(i-12:0/i-21:0); enzyme: CDP-diacylglycerol--glycerol-3-phosphate 3-phosphatidyltransferase, mitochondrial (PGS1); EC 2.7.8.5
6. Water + PGP(i-12:0/i-21:0) => Phosphate + PG(i-12:0/i-21:0); enzyme: Phosphatidylglycerophosphatase and protein-tyrosine phosphatase 1 (PTPMT1)
7. CDP-DG(i-15:0/i-22:0) + PG(i-12:0/i-21:0) => Cytidine monophosphate + CL(i-12:0/i-21:0/i-15:0/i-22:0); enzyme: Cardiolipin synthase (CRLS1)

## Linked pathways
Glycolysis via Dihydroxyacetone phosphate

## Proteins
Phosphatidate cytidylyltransferase 2 (CDS2, O95674); Cardiolipin synthase (CRLS1, Q9UJA2); CDP-diacylglycerol--glycerol-3-phosphate 3-phosphatidyltransferase, mitochondrial (PGS1, Q32NB8); Glycerol-3-phosphate acyltransferase 1, mitochondrial (GPAM, Q9HCL2); Glycerol-3-phosphate dehydrogenase [NAD(+)], cytoplasmic (GPD1, P21695); Phosphatidylglycerophosphatase and protein-tyrosine phosphatase 1 (PTPMT1, Q8WUK0); 1-acyl-sn-glycerol-3-phosphate acyltransferase epsilon (AGPAT5, Q9NUQ2)

## Metabolites
CDP-DG(i-12:0/i-21:0); CDP-DG(i-15:0/i-22:0); CL(i-12:0/i-21:0/i-15:0/i-22:0); Coenzyme A; Cytidine monophosphate; Cytidine triphosphate; Dihydroxyacetone phosphate; Glycerol 3-phosphate; Hydrogen Ion; Isododecanoyl-CoA; Isoheneicosanoyl-CoA; LPA(i-12:0/0:0); NAD; NADH; PA(i-12:0/i-21:0); PG(i-12:0/i-21:0); PGP(i-12:0/i-21:0); Phosphate; Pyrophosphate; Water

## Summary
Cardiolipin (CL) is an important component of the inner mitochondrial membrane where it constitutes about 20% of the total lipid composition. It is essential for the optimal function of numerous enzymes that are involved in mitochondrial energy metabolism. (Wikipedia) Cardiolipin biosynthesis occurs mainly in the mitochondria, but there also exists an alternative synthesis route for CDP-diacylglycerol that takes place in the endoplasmic reticulum. This second route may supplement this pathway. All membrane-localized enzymes are coloured dark green in the image. First, dihydroxyacetone phosphate (or glycerone phosphate) from glycolysis is used by the cytosolic enzyme glycerol-3-phosphate dehydrogenase [NAD(+)] to synthesize sn-glycerol 3-phosphate. Second, the mitochondrial outer membrane enzyme glycerol-3-phosphate acyltransferase esterifies an acyl-group to the sn-1 position of sn-glycerol 3-phosphate to form 1-acyl-sn-glycerol 3-phosphate (lysophosphatidic acid or LPA). Third, the enzyme 1-acyl-sn-glycerol-3-phosphate acyltransferase converts LPA into phosphatidic acid (PA or 1,2-diacyl-sn-glycerol 3-phosphate) by esterifying an acyl-group to the sn-2 position of the glycerol backbone. PA is then transferred to the inner mitochondrial membrane to continue cardiolipin synthesis. Fourth, magnesium-dependent phosphatidate cytidylyltransferase catalyzes the conversion of PA into CDP-diacylglycerol. Fifth, CDP-diacylglycerol--glycerol-3-phosphate 3-phosphatidyltransferase synthesizes phosphatidylglycerophosphate (PGP). Sixth, phosphatidylglycerophosphatase and protein-tyrosine phosphatase dephosphorylates PGP to form phosphatidylglycerol (PG). Last, cardiolipin synthase catalyzes the synthesis of cardiolipin by transferring a phosphatidyl group from a second CDP-diacylglycerol to PG. It requires a divalent metal cation cofactor. Newly synthesized cardiolipins undergo remodeling, a process carried out by the enzyme tafazzin. A mutated tafazzin gene disrupts this post-synthetic remodeling and causes Barth syndrome (BTHS), an X-linked human disease (PMID: 16973164). BTHS patients seem to lack acyl specificity and consequently, many potential cardiolipin species can exist (PMID: 16226238).

## References
PMID 16678169, PMID 21173190, PMID 22409430, PMID 18238778, PMID 16460752, PMID 24549054, PMID 7772607, PMID 14702039, PMID 17974005